beta-Alanine metabolism in Shigella flexneri 2a str. 301
Subsystem of Shigella_1 (cgj-tang/MAMBO_MCMC_run), a genome-scale metabolic model of Shigella flexneri 2a str. 301. It holds 8 reactions and 13 genes.
The model file names no subsystems; reactions are grouped by the subsystem or pathway that their identifiers have in BiGG, VMH, KEGG or MetaCyc, so a group may be only a fragment of its pathway.

1. N-Acetyl-beta-alanine amidohydrolase, EC 3.5.1.21
   H2O + N-Acetyl-beta-alanine <-> Acetate + beta-Alanine  (cytosol_0)
   Genes: fig|198214.7.peg.719

2. beta alanine 2 oxoglutarate aminotransferase, EC 2.6.1.19, 2.6.1.55
   2-Oxoglutarate + beta-Alanine <-> L-Glutamate + 3-Oxopropanoate  (cytosol_0)
   Genes: fig|198214.7.peg.4555

3. 3-hydroxypropanoate:NAD+ oxidoreductase, EC 1.1.1.59
   NAD + Hydracrylic acid <-> NADH + H+ + 3-Oxopropanoate  (cytosol_0)
   Genes: fig|198214.7.peg.1838

4. 3 aminopropanal NAD oxidoreductase, EC 1.2.1.-, 1.2.1.19, 1.2.1.3
   NADH + 2 H+ + beta-Alanine <-> H2O + NAD + 3-Aminopropanal  (cytosol_0)
   Genes: fig|198214.7.peg.2131

5. Pantoate beta alanine ligase AMP forming, EC 6.3.2.1
   ATP + beta-Alanine + Pantoate -> PPi + AMP + 2 H+ + PAN  (cytosol_0)
   Genes: fig|198214.7.peg.146

6. 3-Hydroxypropionyl-CoA hydro-lyase, EC 4.2.1.116, 4.2.1.17
   3-Hydroxypropanoyl-CoA <-> H2O + Acrylyl-CoA  (cytosol_0)
   Genes: ((fig|198214.7.peg.2889) or (fig|198214.7.peg.4622)) or (fig|198214.7.peg.2217)

7. beta alanyl CoA ammonia lyase acryloyl CoA forming, EC 4.3.1.6
   beta-Alanyl-CoA <-> NH3 + Acrylyl-CoA  (cytosol_0)
   Genes: fig|198214.7.peg.4759

8. L aspartate 1 carboxy lyase beta alanine forming, EC 4.1.1.11, 4.1.1.15
   L-Aspartate + H+ -> CO2 + beta-Alanine  (cytosol_0)
   Genes: (fig|198214.7.peg.144) or ((fig|198214.7.peg.4243) or (fig|198214.7.peg.2986) or (fig|198214.7.peg.2054))

Genes: fig|198214.7.peg.719, fig|198214.7.peg.2889, fig|198214.7.peg.4622, fig|198214.7.peg.2217, fig|198214.7.peg.4555, fig|198214.7.peg.4759, fig|198214.7.peg.1838, fig|198214.7.peg.144, fig|198214.7.peg.4243, fig|198214.7.peg.2986, fig|198214.7.peg.2054, fig|198214.7.peg.2131, fig|198214.7.peg.146